Model Exported from COBRA Toolbox (hongzhonglu/yeast_GEM_multi_omics_analysis): Transport [c, vm]
Organism: Saccharomyces cerevisiae S288C
13 reactions.

reaction | equation | compartment | EC | gene rule | PMID
H2O transport, cytoplasm-vacuolar membrane | H2O (s_0803) ⇌ H2O (s_2976) | cytoplasm | - | - | -
H+ transport, cytoplasm-vacuolar membrane | H+ (s_0794) ⇌ H+ (s_3164) | cytoplasm | - | - | -
ATP transport, cytoplasm-vacuolar membrane | ATP (s_0434) ⇌ ATP (s_3341) | cytoplasm | - | - | -
ADP transport, cytoplasm-vacuolar membrane | ADP (s_0394) ⇌ ADP (s_3342) | cytoplasm | - | - | -
carbon dioxide transport, cytoplasm-vacuolar membrane | CO2 (s_0456) ⇌ CO2 (s_3165) | cytoplasm | - | - | -
1-phosphatidyl-1D-myo-inositol 3,5-bisphosphate (1-16:0, 2-16:1) transport, vacuolar membrane-cytoplasm | 1-phosphatidyl-1D-myo-inositol 3,5-bisphosphate (1-16:0, 2-16:1) (s_3416) ⇌ 1-phosphatidyl-1D-myo-inositol 3,5-bisphosphate (1-16:0, 2-16:1) (s_3600) | cytoplasm | - | - | -
1-phosphatidyl-1D-myo-inositol 3,5-bisphosphate (1-16:1, 2-16:1) transport, vacuolar membrane-cytoplasm | 1-phosphatidyl-1D-myo-inositol 3,5-bisphosphate (1-16:1, 2-16:1) (s_3417) ⇌ 1-phosphatidyl-1D-myo-inositol 3,5-bisphosphate (1-16:1, 2-16:1) (s_3601) | cytoplasm | - | - | -
1-phosphatidyl-1D-myo-inositol 3,5-bisphosphate (1-18:0, 2-16:1) transport, vacuolar membrane-cytoplasm | 1-phosphatidyl-1D-myo-inositol 3,5-bisphosphate (1-18:0, 2-16:1) (s_3418) ⇌ 1-phosphatidyl-1D-myo-inositol 3,5-bisphosphate (1-18:0, 2-16:1) (s_3602) | cytoplasm | - | - | -
1-phosphatidyl-1D-myo-inositol 3,5-bisphosphate (1-18:1, 2-16:1) transport, vacuolar membrane-cytoplasm | 1-phosphatidyl-1D-myo-inositol 3,5-bisphosphate (1-18:1, 2-16:1) (s_3419) ⇌ 1-phosphatidyl-1D-myo-inositol 3,5-bisphosphate (1-18:1, 2-16:1) (s_3603) | cytoplasm | - | - | -
1-phosphatidyl-1D-myo-inositol 3,5-bisphosphate (1-16:0, 2-18:1) transport, vacuolar membrane-cytoplasm | 1-phosphatidyl-1D-myo-inositol 3,5-bisphosphate (1-16:0, 2-18:1) (s_3420) ⇌ 1-phosphatidyl-1D-myo-inositol 3,5-bisphosphate (1-16:0, 2-18:1) (s_3604) | cytoplasm | - | - | -
1-phosphatidyl-1D-myo-inositol 3,5-bisphosphate (1-16:1, 2-18:1) transport, vacuolar membrane-cytoplasm | 1-phosphatidyl-1D-myo-inositol 3,5-bisphosphate (1-16:1, 2-18:1) (s_3421) ⇌ 1-phosphatidyl-1D-myo-inositol 3,5-bisphosphate (1-16:1, 2-18:1) (s_3605) | cytoplasm | - | - | -
1-phosphatidyl-1D-myo-inositol 3,5-bisphosphate (1-18:0, 2-18:1) transport, vacuolar membrane-cytoplasm | 1-phosphatidyl-1D-myo-inositol 3,5-bisphosphate (1-18:0, 2-18:1) (s_3422) ⇌ 1-phosphatidyl-1D-myo-inositol 3,5-bisphosphate (1-18:0, 2-18:1) (s_3606) | cytoplasm | - | - | -
1-phosphatidyl-1D-myo-inositol 3,5-bisphosphate (1-18:1, 2-18:1) transport, vacuolar membrane-cytoplasm | 1-phosphatidyl-1D-myo-inositol 3,5-bisphosphate (1-18:1, 2-18:1) (s_3423) ⇌ 1-phosphatidyl-1D-myo-inositol 3,5-bisphosphate (1-18:1, 2-18:1) (s_3607) | cytoplasm | - | - | -